Reactions with no subsystem in an organism or community that the file does not name (part 53 of 119)
Subsystem of pcSecKmarx_NG (edkerk/pcSecYeastSpecies), a genome-scale metabolic model of an organism or community that the file does not name. It holds 17609 reactions and 738 genes.

9587. KLMA 50145 M9 ERAD2B (KLMA_50145_ERAD2B)
   KLMA_50145_M9_misf → KLMA_50145_M9_misf_G1  (endoplasmic reticulum)

9588. KLMA 50145 M9 GPImisfoldII (KLMA_50145_ERAD5B)
   KLMA_50145_M9_misf_G3 → KLMA_50145_M9_misf_G4  (endoplasmic reticulum)

9589. KLMA 50145 M9 sec Cue1p Ubc6p Ubc7p Hrd1p Hrd3p Der1p complex (KLMA_50145_ERADM_sec_Cue1p_Ubc6p_Ubc7p_Hrd1p_Hrd3p_Der1p_complex)
   KLMA_50145_M9_misf_G4 → KLMA_50145_M9_misf_G5  (endoplasmic reticulum)

9590. KLMA 50145 M9 ERADM2 sec Cue1p Ubc6p Ubc7p Doa10p complex (KLMA_50145_ERADM2_sec_Cue1p_Ubc6p_Ubc7p_Doa10p_complex)
   KLMA_50145_M9_misf_G4 → KLMA_50145_M9_misf_G5  (endoplasmic reticulum)

9591. KLMA_50145_degradation_misfolding_c
   KLMA 50145 misfolding → KLMA 50145 subunit  (cytoplasm)

9592. r_KLMA_50145_subunit_degradation
   258 ATP + 258 H2O + KLMA 50145 subunit → 258 H+ + 258 ADP + 258 phosphate + 10 L-glycine + 10 L-serine + 11 L-glutamate + 11 L-glutamine + 7 L-aspartate + 19 L-alanine + 8 L-asparagine + 4 L-arginine + 14 L-threonine + 4 L-tryptophan + 5 L-methionine + 23 L-leucine + 16 L-valine + 10 L-isoleucine + 19 L-lysine + 14 L-proline + 2 L-histidine + 8 L-phenylalanine + 5 L-tyrosine  (cytoplasm)

9593. KLMA 50145 M9 cycle accumulation (KLMA_50145_cycle_accumulation)
   KLMA_50145_M9_misf → KLMA_50145_M9_misf2  (endoplasmic reticulum)

9594. KLMA 50145 M8 GLNG Golgi N linked glycosylation I sec ManI complex (KLMA_50145_GLNG_Golgi_N_linked_glycosylation_I_sec_ManI_complex)
   3 H2O[Golgi] + KLMA 50145 M8[Golgi] → 3 D-mannose[Golgi] + KLMA 50145 M8 M5[Golgi]  (Golgi)

9595. KLMA 50145 M8 GLNG Golgi N linked glycosylation II sec ManII complex (KLMA_50145_GLNG_Golgi_N_linked_glycosylation_II_sec_ManII_complex)
   H2O[Golgi] + KLMA 50145 M8 M5[Golgi] → D-mannose[Golgi] + KLMA 50145 M8 M3[Golgi]  (Golgi)

9596. KLMA 50145 M8 GLNG Golgi N linked glycosylation III sec GnTI complex (KLMA_50145_GLNG_Golgi_N_linked_glycosylation_III_sec_GnTI_complex)
   UDP-N-acetyl-alpha-D-glucosamine[Golgi] + KLMA 50145 M8 M3[Golgi] → UDP[Golgi] + H+[Golgi] + KLMA 50145 M8 GNG M3GNA3[Golgi]  (Golgi)

9597. KLMA 50145 M8 GLNG Golgi N linked glycosylation II sec GnTII complex (KLMA_50145_GLNG_Golgi_N_linked_glycosylation_II_sec_GnTII_complex)
   UDP-N-acetyl-alpha-D-glucosamine[Golgi] + KLMA 50145 M8 GNG M3GNA3[Golgi] → UDP[Golgi] + H+[Golgi] + KLMA 50145 M8 GNG M3GNA4[Golgi]  (Golgi)

9598. KLMA 50145 M8 GLNG Golgi N linked glycosylation II sec GalT complex (KLMA_50145_GLNG_Golgi_N_linked_glycosylation_II_sec_GalT_complex)
   2 UDP-D-galactose[Golgi] + KLMA 50145 M8 GNG M3GNA4[Golgi] → 2 UDP[Golgi] + KLMA 50145 M8 GNG M3GNA4G2[Golgi]  (Golgi)

9599. KLMA 50145 M8 GLNG Golgi N linked glycosylation II sec SiaT complex (KLMA_50145_GLNG_Golgi_N_linked_glycosylation_II_sec_SiaT_complex)
   2 CMP-N-acetylneuraminate[Golgi] + KLMA 50145 M8 GNG M3GNA4G2[Golgi] → 2 CMP[Golgi] + KLMA 50145 M8 GNG M3GNA4G2S2[Golgi]  (Golgi)

9600. KLMA_50145_M8_GNG_M3GNA4G2S2 Mature (KLMA_50145_Mature)
   KLMA 50145 M8 GNG M3GNA4G2S2[Golgi] → KLMA 50145 M8 GNG M3GNA4G2S2 mature[Golgi]  (Golgi)

9601. KLMA 50394 GPI G6 M9 ERAD2B (KLMA_50394_ERAD2B)
   KLMA_50394_GPI_G6_M9_misf → KLMA_50394_GPI_G6_M9_misf_G1  (endoplasmic reticulum)

9602. KLMA_50394_GPI_G6_M9_Survaliancecplx formation of misfoled protein_Yos9p_Hrd3p_Hrd1p_Usa1p_Der1p (KLMA_50394_ERADL_sec_Cue1p_Ubc6p_Ubc7p_Yos9p_Hrd1p_Hrd3p_Der1p_Usa1p_complex)
   KLMA_50394_GPI_G6_M9_misf_G4 → KLMA_50394_GPI_G6_M9_misf_G5  (endoplasmic reticulum)

9603. KLMA_50394_degradation_misfolding_c
   KLMA 50394 misfolding → KLMA 50394 subunit  (cytoplasm)

9604. r_KLMA_50394_subunit_degradation
   163 ATP + 163 H2O + KLMA 50394 subunit → 163 H+ + 163 ADP + 163 phosphate + 8 L-glycine + 16 L-serine + 5 L-glutamate + 13 L-glutamine + 6 L-aspartate + 4 L-alanine + 5 L-asparagine + 6 L-arginine + 8 L-threonine + 2 L-tryptophan + 8 L-methionine + 13 L-leucine + 3 L-valine + 8 L-isoleucine + 9 L-lysine + L-proline + L-histidine + 8 L-phenylalanine + 3 L-tyrosine  (cytoplasm)

9605. KLMA 50394 GPI G6 M9 cycle accumulation (KLMA_50394_cycle_accumulation)
   KLMA_50394_GPI_G6_M9_misf → KLMA_50394_GPI_G6_M9_misf2  (endoplasmic reticulum)

9606. KLMA 50394 GPI G6 M8 GLNG Golgi N linked glycosylation I sec ManI complex (KLMA_50394_GLNG_Golgi_N_linked_glycosylation_I_sec_ManI_complex)
   3 H2O[Golgi] + KLMA 50394 GPI G6 M8[Golgi] → 3 D-mannose[Golgi] + KLMA 50394 GPI G6 M8 M5[Golgi]  (Golgi)

9607. KLMA 50394 GPI G6 M8 GLNG Golgi N linked glycosylation II sec ManII complex (KLMA_50394_GLNG_Golgi_N_linked_glycosylation_II_sec_ManII_complex)
   H2O[Golgi] + KLMA 50394 GPI G6 M8 M5[Golgi] → D-mannose[Golgi] + KLMA 50394 GPI G6 M8 M3[Golgi]  (Golgi)

9608. KLMA 50394 GPI G6 M8 GLNG Golgi N linked glycosylation III sec GnTI complex (KLMA_50394_GLNG_Golgi_N_linked_glycosylation_III_sec_GnTI_complex)
   UDP-N-acetyl-alpha-D-glucosamine[Golgi] + KLMA 50394 GPI G6 M8 M3[Golgi] → UDP[Golgi] + H+[Golgi] + KLMA 50394 GPI G6 M8 GNG M3GNA3[Golgi]  (Golgi)

9609. KLMA 50394 GPI G6 M8 GLNG Golgi N linked glycosylation II sec GnTII complex (KLMA_50394_GLNG_Golgi_N_linked_glycosylation_II_sec_GnTII_complex)
   UDP-N-acetyl-alpha-D-glucosamine[Golgi] + KLMA 50394 GPI G6 M8 GNG M3GNA3[Golgi] → UDP[Golgi] + H+[Golgi] + KLMA 50394 GPI G6 M8 GNG M3GNA4[Golgi]  (Golgi)

9610. KLMA 50394 GPI G6 M8 GLNG Golgi N linked glycosylation II sec GalT complex (KLMA_50394_GLNG_Golgi_N_linked_glycosylation_II_sec_GalT_complex)
   2 UDP-D-galactose[Golgi] + KLMA 50394 GPI G6 M8 GNG M3GNA4[Golgi] → 2 UDP[Golgi] + KLMA 50394 GPI G6 M8 GNG M3GNA4G2[Golgi]  (Golgi)

9611. KLMA 50394 GPI G6 M8 GLNG Golgi N linked glycosylation II sec SiaT complex (KLMA_50394_GLNG_Golgi_N_linked_glycosylation_II_sec_SiaT_complex)
   2 CMP-N-acetylneuraminate[Golgi] + KLMA 50394 GPI G6 M8 GNG M3GNA4G2[Golgi] → 2 CMP[Golgi] + KLMA 50394 GPI G6 M8 GNG M3GNA4G2S2[Golgi]  (Golgi)

9612. KLMA_50394_GPI_G6_M8_GNG_M3GNA4G2S2 Mature (KLMA_50394_Mature)
   KLMA 50394 GPI G6 M8 GNG M3GNA4G2S2[Golgi] → KLMA 50394 GPI G6 M8 GNG M3GNA4G2S2 mature[Golgi]  (Golgi)

9613. KLMA_50417_ERAD2B
   KLMA_50417_misf → KLMA_50417_misf_G1  (endoplasmic reticulum)

9614. KLMA_50417_ER no real function3 (KLMA_50417_ERAD3B)
   KLMA_50417_misf_G1 → KLMA_50417_misf_G2  (endoplasmic reticulum)

9615. KLMA_50417_ER no real function4 (KLMA_50417_ERAD4B)
   KLMA_50417_misf_G2 → KLMA_50417_misf_G3  (endoplasmic reticulum)

9616. KLMA 50417 GPImisfoldII (KLMA_50417_ERAD5B)
   KLMA_50417_misf_G3 → KLMA_50417_misf_G4  (endoplasmic reticulum)

9617. KLMA_50417_Survaliancecplx formation of misfoled protein_Yos9p_Hrd3p_Hrd1p_Usa1p_Der1p (KLMA_50417_ERADL_sec_Cue1p_Ubc6p_Ubc7p_Yos9p_Hrd1p_Hrd3p_Der1p_Usa1p_complex)
   KLMA_50417_misf_G4 → KLMA_50417_misf_G5  (endoplasmic reticulum)

9618. KLMA 50417 ERAD sec Dsk2p Rad23p Uba1p complex (KLMA_50417_ERAD7C_sec_Dsk2p_Rad23p_Uba1p_complex)
   KLMA 50417 misf G6 → KLMA 50417 misfolding  (cytoplasm)

9619. KLMA_50417_degradation_misfolding_c
   KLMA 50417 misfolding → KLMA 50417 subunit  (cytoplasm)

9620. r_KLMA_50417_subunit_degradation
   245 ATP + 245 H2O + KLMA 50417 subunit → 245 H+ + 245 ADP + 245 phosphate + 8 L-glycine + 12 L-serine + 12 L-glutamate + 7 L-glutamine + 12 L-aspartate + 13 L-alanine + 12 L-asparagine + 8 L-arginine + 15 L-threonine + 2 L-cysteine + 2 L-tryptophan + 9 L-methionine + 16 L-leucine + 10 L-valine + 15 L-isoleucine + 12 L-lysine + 4 L-proline + 3 L-histidine + 10 L-phenylalanine + 8 L-tyrosine  (cytoplasm)

9621. KLMA_50417_cycle_accumulation
   KLMA_50417_misf → KLMA_50417_misf2  (endoplasmic reticulum)

9622. KLMA_50417 Mature (KLMA_50417_Mature)
   KLMA_50417[Golgi] → KLMA 50417 mature[Golgi]  (Golgi)

9623. KLMA_50462 folding into n (KLMA_50462_folding_n)
   KLMA 50462 peptide → KLMA 50462 folding  (nucleus)

9624. KLMA_50462 Misfolding (KLMA_50462_misfold_n)
   KLMA 50462 folding → KLMA 50462 misfolding  (nucleus)

9625. KLMA_50462 Misfolding (KLMA_50462_degradation_misfolding_n)
   KLMA 50462 misfolding → KLMA 50462 subunit  (nucleus)

9626. KLMA 50522 M9 ERAD2B (KLMA_50522_ERAD2B)
   KLMA_50522_M9_misf → KLMA_50522_M9_misf_G1  (endoplasmic reticulum)

9627. KLMA 50522 M9 GPImisfoldII (KLMA_50522_ERAD5B)
   KLMA_50522_M9_misf_G3 → KLMA_50522_M9_misf_G4  (endoplasmic reticulum)

9628. KLMA_50522_M9_Survaliancecplx formation of misfoled protein_Yos9p_Hrd3p_Hrd1p_Usa1p_Der1p (KLMA_50522_ERADL_sec_Cue1p_Ubc6p_Ubc7p_Yos9p_Hrd1p_Hrd3p_Der1p_Usa1p_complex)
   KLMA_50522_M9_misf_G4 → KLMA_50522_M9_misf_G5  (endoplasmic reticulum)

9629. KLMA_50522_degradation_misfolding_c
   KLMA 50522 misfolding → KLMA 50522 subunit  (cytoplasm)

9630. r_KLMA_50522_subunit_degradation
   1170 ATP + 1170 H2O + KLMA 50522 subunit → 1170 H+ + 1170 ADP + 1170 phosphate + 23 L-glycine + 89 L-serine + 68 L-glutamate + 48 L-glutamine + 56 L-aspartate + 30 L-alanine + 63 L-asparagine + 40 L-arginine + 54 L-threonine + 6 L-cysteine + 10 L-tryptophan + 23 L-methionine + 116 L-leucine + 47 L-valine + 58 L-isoleucine + 61 L-lysine + 28 L-proline + 10 L-histidine + 40 L-phenylalanine + 31 L-tyrosine  (cytoplasm)

9631. KLMA 50522 M9 cycle accumulation (KLMA_50522_cycle_accumulation)
   KLMA_50522_M9_misf → KLMA_50522_M9_misf2  (endoplasmic reticulum)

9632. KLMA 50522 M8 GLNG Golgi N linked glycosylation I sec ManI complex (KLMA_50522_GLNG_Golgi_N_linked_glycosylation_I_sec_ManI_complex)
   27 H2O[Golgi] + KLMA 50522 M8[Golgi] → 27 D-mannose[Golgi] + KLMA 50522 M8 M5[Golgi]  (Golgi)

9633. KLMA 50522 M8 GLNG Golgi N linked glycosylation II sec ManII complex (KLMA_50522_GLNG_Golgi_N_linked_glycosylation_II_sec_ManII_complex)
   9 H2O[Golgi] + KLMA 50522 M8 M5[Golgi] → 9 D-mannose[Golgi] + KLMA 50522 M8 M3[Golgi]  (Golgi)

9634. KLMA 50522 M8 GLNG Golgi N linked glycosylation III sec GnTI complex (KLMA_50522_GLNG_Golgi_N_linked_glycosylation_III_sec_GnTI_complex)
   9 UDP-N-acetyl-alpha-D-glucosamine[Golgi] + KLMA 50522 M8 M3[Golgi] → 9 UDP[Golgi] + 9 H+[Golgi] + KLMA 50522 M8 GNG M3GNA3[Golgi]  (Golgi)

9635. KLMA 50522 M8 GLNG Golgi N linked glycosylation II sec GnTII complex (KLMA_50522_GLNG_Golgi_N_linked_glycosylation_II_sec_GnTII_complex)
   9 UDP-N-acetyl-alpha-D-glucosamine[Golgi] + KLMA 50522 M8 GNG M3GNA3[Golgi] → 9 UDP[Golgi] + 9 H+[Golgi] + KLMA 50522 M8 GNG M3GNA4[Golgi]  (Golgi)

9636. KLMA 50522 M8 GLNG Golgi N linked glycosylation II sec GalT complex (KLMA_50522_GLNG_Golgi_N_linked_glycosylation_II_sec_GalT_complex)
   18 UDP-D-galactose[Golgi] + KLMA 50522 M8 GNG M3GNA4[Golgi] → 18 UDP[Golgi] + KLMA 50522 M8 GNG M3GNA4G2[Golgi]  (Golgi)

9637. KLMA 50522 M8 GLNG Golgi N linked glycosylation II sec SiaT complex (KLMA_50522_GLNG_Golgi_N_linked_glycosylation_II_sec_SiaT_complex)
   18 CMP-N-acetylneuraminate[Golgi] + KLMA 50522 M8 GNG M3GNA4G2[Golgi] → 18 CMP[Golgi] + KLMA 50522 M8 GNG M3GNA4G2S2[Golgi]  (Golgi)

9638. KLMA_50522_M8_GNG_M3GNA4G2S2 Mature (KLMA_50522_Mature)
   KLMA 50522 M8 GNG M3GNA4G2S2[Golgi] → KLMA 50522 M8 GNG M3GNA4G2S2 mature[Golgi]  (Golgi)

9639. KLMA 60108 M9 ERAD2B (KLMA_60108_ERAD2B)
   KLMA_60108_M9_misf → KLMA_60108_M9_misf_G1  (endoplasmic reticulum)

9640. KLMA 60108 M9 GPImisfoldII (KLMA_60108_ERAD5B)
   KLMA_60108_M9_misf_G3 → KLMA_60108_M9_misf_G4  (endoplasmic reticulum)

9641. KLMA 60108 M9 sec Cue1p Ubc6p Ubc7p Hrd1p Hrd3p Der1p complex (KLMA_60108_ERADM_sec_Cue1p_Ubc6p_Ubc7p_Hrd1p_Hrd3p_Der1p_complex)
   KLMA_60108_M9_misf_G4 → KLMA_60108_M9_misf_G5  (endoplasmic reticulum)

9642. KLMA 60108 M9 ERADM2 sec Cue1p Ubc6p Ubc7p Doa10p complex (KLMA_60108_ERADM2_sec_Cue1p_Ubc6p_Ubc7p_Doa10p_complex)
   KLMA_60108_M9_misf_G4 → KLMA_60108_M9_misf_G5  (endoplasmic reticulum)

9643. KLMA_60108_degradation_misfolding_c
   KLMA 60108 misfolding → KLMA 60108 subunit  (cytoplasm)

9644. r_KLMA_60108_subunit_degradation
   442 ATP + 442 H2O + KLMA 60108 subunit → 442 H+ + 442 ADP + 442 phosphate + 15 L-glycine + 27 L-serine + 26 L-glutamate + 10 L-glutamine + 25 L-aspartate + 22 L-alanine + 25 L-asparagine + 13 L-arginine + 17 L-threonine + 2 L-cysteine + L-tryptophan + 8 L-methionine + 38 L-leucine + 26 L-valine + 15 L-isoleucine + 19 L-lysine + 7 L-proline + 10 L-histidine + 18 L-phenylalanine + 17 L-tyrosine  (cytoplasm)

9645. KLMA 60108 M9 cycle accumulation (KLMA_60108_cycle_accumulation)
   KLMA_60108_M9_misf → KLMA_60108_M9_misf2  (endoplasmic reticulum)

9646. KLMA 60108 M8 GLNG Golgi N linked glycosylation I sec ManI complex (KLMA_60108_GLNG_Golgi_N_linked_glycosylation_I_sec_ManI_complex)
   3 H2O[Golgi] + KLMA 60108 M8[Golgi] → 3 D-mannose[Golgi] + KLMA 60108 M8 M5[Golgi]  (Golgi)

9647. KLMA 60108 M8 GLNG Golgi N linked glycosylation II sec ManII complex (KLMA_60108_GLNG_Golgi_N_linked_glycosylation_II_sec_ManII_complex)
   H2O[Golgi] + KLMA 60108 M8 M5[Golgi] → D-mannose[Golgi] + KLMA 60108 M8 M3[Golgi]  (Golgi)

9648. KLMA 60108 M8 GLNG Golgi N linked glycosylation III sec GnTI complex (KLMA_60108_GLNG_Golgi_N_linked_glycosylation_III_sec_GnTI_complex)
   UDP-N-acetyl-alpha-D-glucosamine[Golgi] + KLMA 60108 M8 M3[Golgi] → UDP[Golgi] + H+[Golgi] + KLMA 60108 M8 GNG M3GNA3[Golgi]  (Golgi)

9649. KLMA 60108 M8 GLNG Golgi N linked glycosylation II sec GnTII complex (KLMA_60108_GLNG_Golgi_N_linked_glycosylation_II_sec_GnTII_complex)
   UDP-N-acetyl-alpha-D-glucosamine[Golgi] + KLMA 60108 M8 GNG M3GNA3[Golgi] → UDP[Golgi] + H+[Golgi] + KLMA 60108 M8 GNG M3GNA4[Golgi]  (Golgi)

9650. KLMA 60108 M8 GLNG Golgi N linked glycosylation II sec GalT complex (KLMA_60108_GLNG_Golgi_N_linked_glycosylation_II_sec_GalT_complex)
   2 UDP-D-galactose[Golgi] + KLMA 60108 M8 GNG M3GNA4[Golgi] → 2 UDP[Golgi] + KLMA 60108 M8 GNG M3GNA4G2[Golgi]  (Golgi)

9651. KLMA 60108 M8 GLNG Golgi N linked glycosylation II sec SiaT complex (KLMA_60108_GLNG_Golgi_N_linked_glycosylation_II_sec_SiaT_complex)
   2 CMP-N-acetylneuraminate[Golgi] + KLMA 60108 M8 GNG M3GNA4G2[Golgi] → 2 CMP[Golgi] + KLMA 60108 M8 GNG M3GNA4G2S2[Golgi]  (Golgi)

9652. KLMA_60108_M8_GNG_M3GNA4G2S2 Mature (KLMA_60108_Mature)
   KLMA 60108 M8 GNG M3GNA4G2S2[Golgi] → KLMA 60108 M8 GNG M3GNA4G2S2 mature[Golgi]  (Golgi)

9653. KLMA_60108_M8_GNG_M3GNA4G2S2_mature_GLER3_final demand (KLMA_60108_GLER3_Final_demand)
   KLMA_60108_mature → KLMA_60108_folding  (endoplasmic reticulum)

9654. KLMA_60158_ERAD2B
   KLMA_60158_misf → KLMA_60158_misf_G1  (endoplasmic reticulum)

9655. KLMA_60158_ER no real function3 (KLMA_60158_ERAD3B)
   KLMA_60158_misf_G1 → KLMA_60158_misf_G2  (endoplasmic reticulum)

9656. KLMA_60158_ER no real function4 (KLMA_60158_ERAD4B)
   KLMA_60158_misf_G2 → KLMA_60158_misf_G3  (endoplasmic reticulum)

9657. KLMA 60158 GPImisfoldII (KLMA_60158_ERAD5B)
   KLMA_60158_misf_G3 → KLMA_60158_misf_G4  (endoplasmic reticulum)

9658. KLMA 60158 sec Cue1p Ubc6p Ubc7p Hrd1p Hrd3p Der1p complex (KLMA_60158_ERADM_sec_Cue1p_Ubc6p_Ubc7p_Hrd1p_Hrd3p_Der1p_complex)
   KLMA_60158_misf_G4 → KLMA_60158_misf_G5  (endoplasmic reticulum)

9659. KLMA_60158_ERADM2_sec_Cue1p_Ubc6p_Ubc7p_Doa10p_complex
   KLMA_60158_misf_G4 → KLMA_60158_misf_G5  (endoplasmic reticulum)

9660. KLMA 60158 ERAD sec Dsk2p Rad23p Uba1p complex (KLMA_60158_ERAD7C_sec_Dsk2p_Rad23p_Uba1p_complex)
   KLMA 60158 misf G6 → KLMA 60158 misfolding  (cytoplasm)

9661. KLMA_60158_degradation_misfolding_c
   KLMA 60158 misfolding → KLMA 60158 subunit  (cytoplasm)

9662. r_KLMA_60158_subunit_degradation
   192 ATP + 192 H2O + KLMA 60158 subunit → 192 H+ + 192 ADP + 192 phosphate + 13 L-glycine + 13 L-serine + 6 L-glutamate + 5 L-glutamine + 8 L-aspartate + 3 L-alanine + 9 L-asparagine + 3 L-arginine + 5 L-threonine + L-cysteine + 3 L-tryptophan + 5 L-methionine + 17 L-leucine + 17 L-valine + 9 L-isoleucine + 12 L-lysine + 5 L-proline + 4 L-histidine + 5 L-phenylalanine + 6 L-tyrosine  (cytoplasm)

9663. KLMA_60158_cycle_accumulation
   KLMA_60158_misf → KLMA_60158_misf2  (endoplasmic reticulum)

9664. KLMA_60158 Mature (KLMA_60158_Mature)
   KLMA_60158[Golgi] → KLMA 60158 mature[Golgi]  (Golgi)

9665. KLMA 60191 M9 ERAD2B (KLMA_60191_ERAD2B)
   KLMA_60191_M9_misf → KLMA_60191_M9_misf_G1  (endoplasmic reticulum)

9666. KLMA 60191 M9 GPImisfoldII (KLMA_60191_ERAD5B)
   KLMA_60191_M9_misf_G3 → KLMA_60191_M9_misf_G4  (endoplasmic reticulum)

9667. KLMA_60191_M9_Survaliancecplx formation of misfoled protein_Yos9p_Hrd3p_Hrd1p_Usa1p_Der1p (KLMA_60191_ERADL_sec_Cue1p_Ubc6p_Ubc7p_Yos9p_Hrd1p_Hrd3p_Der1p_Usa1p_complex)
   KLMA_60191_M9_misf_G4 → KLMA_60191_M9_misf_G5  (endoplasmic reticulum)

9668. KLMA_60191_degradation_misfolding_c
   KLMA 60191 misfolding → KLMA 60191 subunit  (cytoplasm)

9669. r_KLMA_60191_subunit_degradation
   1121 ATP + 1121 H2O + KLMA 60191 subunit → 1121 H+ + 1121 ADP + 1121 phosphate + 30 L-glycine + 75 L-serine + 88 L-glutamate + 37 L-glutamine + 55 L-aspartate + 61 L-alanine + 43 L-asparagine + 32 L-arginine + 49 L-threonine + 2 L-cysteine + 3 L-tryptophan + 10 L-methionine + 97 L-leucine + 59 L-valine + 40 L-isoleucine + 70 L-lysine + 31 L-proline + 24 L-histidine + 30 L-phenylalanine + 28 L-tyrosine  (cytoplasm)

9670. KLMA 60191 M9 cycle accumulation (KLMA_60191_cycle_accumulation)
   KLMA_60191_M9_misf → KLMA_60191_M9_misf2  (endoplasmic reticulum)

9671. KLMA 60191 M8 GLNG Golgi N linked glycosylation I sec ManI complex (KLMA_60191_GLNG_Golgi_N_linked_glycosylation_I_sec_ManI_complex)
   18 H2O[Golgi] + KLMA 60191 M8[Golgi] → 18 D-mannose[Golgi] + KLMA 60191 M8 M5[Golgi]  (Golgi)

9672. KLMA 60191 M8 GLNG Golgi N linked glycosylation II sec ManII complex (KLMA_60191_GLNG_Golgi_N_linked_glycosylation_II_sec_ManII_complex)
   6 H2O[Golgi] + KLMA 60191 M8 M5[Golgi] → 6 D-mannose[Golgi] + KLMA 60191 M8 M3[Golgi]  (Golgi)

9673. KLMA 60191 M8 GLNG Golgi N linked glycosylation III sec GnTI complex (KLMA_60191_GLNG_Golgi_N_linked_glycosylation_III_sec_GnTI_complex)
   6 UDP-N-acetyl-alpha-D-glucosamine[Golgi] + KLMA 60191 M8 M3[Golgi] → 6 UDP[Golgi] + 6 H+[Golgi] + KLMA 60191 M8 GNG M3GNA3[Golgi]  (Golgi)

9674. KLMA 60191 M8 GLNG Golgi N linked glycosylation II sec GnTII complex (KLMA_60191_GLNG_Golgi_N_linked_glycosylation_II_sec_GnTII_complex)
   6 UDP-N-acetyl-alpha-D-glucosamine[Golgi] + KLMA 60191 M8 GNG M3GNA3[Golgi] → 6 UDP[Golgi] + 6 H+[Golgi] + KLMA 60191 M8 GNG M3GNA4[Golgi]  (Golgi)

9675. KLMA 60191 M8 GLNG Golgi N linked glycosylation II sec GalT complex (KLMA_60191_GLNG_Golgi_N_linked_glycosylation_II_sec_GalT_complex)
   12 UDP-D-galactose[Golgi] + KLMA 60191 M8 GNG M3GNA4[Golgi] → 12 UDP[Golgi] + KLMA 60191 M8 GNG M3GNA4G2[Golgi]  (Golgi)

9676. KLMA 60191 M8 GLNG Golgi N linked glycosylation II sec SiaT complex (KLMA_60191_GLNG_Golgi_N_linked_glycosylation_II_sec_SiaT_complex)
   12 CMP-N-acetylneuraminate[Golgi] + KLMA 60191 M8 GNG M3GNA4G2[Golgi] → 12 CMP[Golgi] + KLMA 60191 M8 GNG M3GNA4G2S2[Golgi]  (Golgi)

9677. KLMA_60191_M8_GNG_M3GNA4G2S2 Mature (KLMA_60191_Mature)
   KLMA 60191 M8 GNG M3GNA4G2S2[Golgi] → KLMA 60191 M8 GNG M3GNA4G2S2 mature[Golgi]  (Golgi)

9678. KLMA_60191_M8_GNG_M3GNA4G2S2_mature_GLER3_final demand (KLMA_60191_GLER3_Final_demand)
   KLMA_60191_mature → KLMA_60191_folding  (endoplasmic reticulum)

9679. KLMA 60296 M9 ERAD2B (KLMA_60296_ERAD2B)
   KLMA_60296_M9_misf → KLMA_60296_M9_misf_G1  (endoplasmic reticulum)

9680. KLMA 60296 M9 GPImisfoldII (KLMA_60296_ERAD5B)
   KLMA_60296_M9_misf_G3 → KLMA_60296_M9_misf_G4  (endoplasmic reticulum)

9681. KLMA 60296 M9 sec Cue1p Ubc6p Ubc7p Hrd1p Hrd3p Der1p complex (KLMA_60296_ERADM_sec_Cue1p_Ubc6p_Ubc7p_Hrd1p_Hrd3p_Der1p_complex)
   KLMA_60296_M9_misf_G4 → KLMA_60296_M9_misf_G5  (endoplasmic reticulum)

9682. KLMA 60296 M9 ERADM2 sec Cue1p Ubc6p Ubc7p Doa10p complex (KLMA_60296_ERADM2_sec_Cue1p_Ubc6p_Ubc7p_Doa10p_complex)
   KLMA_60296_M9_misf_G4 → KLMA_60296_M9_misf_G5  (endoplasmic reticulum)

9683. KLMA_60296_degradation_misfolding_c
   KLMA 60296 misfolding → KLMA 60296 subunit  (cytoplasm)

9684. r_KLMA_60296_subunit_degradation
   1240 ATP + 1240 H2O + KLMA 60296 subunit → 1240 H+ + 1240 ADP + 1240 phosphate + 35 L-glycine + 98 L-serine + 26 L-glutamate + 22 L-glutamine + 51 L-aspartate + 45 L-alanine + 63 L-asparagine + 42 L-arginine + 63 L-threonine + 10 L-cysteine + 15 L-tryptophan + 19 L-methionine + 116 L-leucine + 44 L-valine + 91 L-isoleucine + 40 L-lysine + 42 L-proline + 21 L-histidine + 72 L-phenylalanine + 40 L-tyrosine  (cytoplasm)

9685. KLMA 60296 M9 cycle accumulation (KLMA_60296_cycle_accumulation)
   KLMA_60296_M9_misf → KLMA_60296_M9_misf2  (endoplasmic reticulum)

9686. KLMA 60296 M8 GLNG Golgi N linked glycosylation I sec ManI complex (KLMA_60296_GLNG_Golgi_N_linked_glycosylation_I_sec_ManI_complex)
   12 H2O[Golgi] + KLMA 60296 M8[Golgi] → 12 D-mannose[Golgi] + KLMA 60296 M8 M5[Golgi]  (Golgi)

9687. KLMA 60296 M8 GLNG Golgi N linked glycosylation II sec ManII complex (KLMA_60296_GLNG_Golgi_N_linked_glycosylation_II_sec_ManII_complex)
   4 H2O[Golgi] + KLMA 60296 M8 M5[Golgi] → 4 D-mannose[Golgi] + KLMA 60296 M8 M3[Golgi]  (Golgi)

9688. KLMA 60296 M8 GLNG Golgi N linked glycosylation III sec GnTI complex (KLMA_60296_GLNG_Golgi_N_linked_glycosylation_III_sec_GnTI_complex)
   4 UDP-N-acetyl-alpha-D-glucosamine[Golgi] + KLMA 60296 M8 M3[Golgi] → 4 UDP[Golgi] + 4 H+[Golgi] + KLMA 60296 M8 GNG M3GNA3[Golgi]  (Golgi)

9689. KLMA 60296 M8 GLNG Golgi N linked glycosylation II sec GnTII complex (KLMA_60296_GLNG_Golgi_N_linked_glycosylation_II_sec_GnTII_complex)
   4 UDP-N-acetyl-alpha-D-glucosamine[Golgi] + KLMA 60296 M8 GNG M3GNA3[Golgi] → 4 UDP[Golgi] + 4 H+[Golgi] + KLMA 60296 M8 GNG M3GNA4[Golgi]  (Golgi)

9690. KLMA 60296 M8 GLNG Golgi N linked glycosylation II sec GalT complex (KLMA_60296_GLNG_Golgi_N_linked_glycosylation_II_sec_GalT_complex)
   8 UDP-D-galactose[Golgi] + KLMA 60296 M8 GNG M3GNA4[Golgi] → 8 UDP[Golgi] + KLMA 60296 M8 GNG M3GNA4G2[Golgi]  (Golgi)

9691. KLMA 60296 M8 GLNG Golgi N linked glycosylation II sec SiaT complex (KLMA_60296_GLNG_Golgi_N_linked_glycosylation_II_sec_SiaT_complex)
   8 CMP-N-acetylneuraminate[Golgi] + KLMA 60296 M8 GNG M3GNA4G2[Golgi] → 8 CMP[Golgi] + KLMA 60296 M8 GNG M3GNA4G2S2[Golgi]  (Golgi)

9692. KLMA_60296_M8_GNG_M3GNA4G2S2 Mature (KLMA_60296_Mature)
   KLMA 60296 M8 GNG M3GNA4G2S2[Golgi] → KLMA 60296 M8 GNG M3GNA4G2S2 mature[Golgi]  (Golgi)

9693. KLMA_60372_ERAD2B
   KLMA_60372_misf → KLMA_60372_misf_G1  (endoplasmic reticulum)

9694. KLMA_60372_ER no real function3 (KLMA_60372_ERAD3B)
   KLMA_60372_misf_G1 → KLMA_60372_misf_G2  (endoplasmic reticulum)

9695. KLMA_60372_ER no real function4 (KLMA_60372_ERAD4B)
   KLMA_60372_misf_G2 → KLMA_60372_misf_G3  (endoplasmic reticulum)

9696. KLMA 60372 GPImisfoldII (KLMA_60372_ERAD5B)
   KLMA_60372_misf_G3 → KLMA_60372_misf_G4  (endoplasmic reticulum)

9697. KLMA_60372_Survaliancecplx formation of misfoled protein_Yos9p_Hrd3p_Hrd1p_Usa1p_Der1p (KLMA_60372_ERADL_sec_Cue1p_Ubc6p_Ubc7p_Yos9p_Hrd1p_Hrd3p_Der1p_Usa1p_complex)
   KLMA_60372_misf_G4 → KLMA_60372_misf_G5  (endoplasmic reticulum)

9698. KLMA 60372 ERAD sec Dsk2p Rad23p Uba1p complex (KLMA_60372_ERAD7C_sec_Dsk2p_Rad23p_Uba1p_complex)
   KLMA 60372 misf G6 → KLMA 60372 misfolding  (cytoplasm)

9699. KLMA_60372_degradation_misfolding_c
   KLMA 60372 misfolding → KLMA 60372 subunit  (cytoplasm)

9700. r_KLMA_60372_subunit_degradation
   1172 ATP + 1172 H2O + KLMA 60372 subunit → 1172 H+ + 1172 ADP + 1172 phosphate + 18 L-glycine + 73 L-serine + 78 L-glutamate + 31 L-glutamine + 74 L-aspartate + 34 L-alanine + 57 L-asparagine + 23 L-arginine + 44 L-threonine + 14 L-cysteine + 4 L-tryptophan + 17 L-methionine + 112 L-leucine + 48 L-valine + 74 L-isoleucine + 90 L-lysine + 33 L-proline + 14 L-histidine + 36 L-phenylalanine + 29 L-tyrosine  (cytoplasm)

9701. KLMA_60372_cycle_accumulation
   KLMA_60372_misf → KLMA_60372_misf2  (endoplasmic reticulum)

9702. KLMA_60372 Mature (KLMA_60372_Mature)
   KLMA_60372[Golgi] → KLMA 60372 mature[Golgi]  (Golgi)

9703. KLMA 60372 mature transportFromGolgiToOthercompartment (KLMA_60372_transportFromGolgiToOthercompartment)
   KLMA 60372 mature[Golgi] → KLMA 60372 folding[Golgi]  (Golgi)

9704. sec_Apl6p_Aps3p_Apm3p_Apl5p_Vam3p_Clc1p_Chc1p_Arf1p_Swa2p_Vps1p_complex_formation
   KLMA 30071 folding [cytoplasm] + KLMA_80235_folding [cell envelope] + KLMA 60505 folding[Golgi] [Golgi] + KLMA 30340 folding [cytoplasm] + KLMA 20264 folding [cytoplasm] + KLMA 30180 folding [cytoplasm] + KLMA 10480 folding [cytoplasm] + KLMA 30206 folding [cytoplasm] + KLMA 60342 folding [cytoplasm] + KLMA 60372 folding[Golgi] [Golgi] → sec Apl6p Aps3p Apm3p Apl5p Vam3p Clc1p Chc1p Arf1p Swa2p Vps1p complex [cytoplasm]

9705. KLMA_60380_ERAD2B
   KLMA_60380_misf → KLMA_60380_misf_G1  (endoplasmic reticulum)

9706. KLMA_60380_ER no real function3 (KLMA_60380_ERAD3B)
   KLMA_60380_misf_G1 → KLMA_60380_misf_G2  (endoplasmic reticulum)

9707. KLMA_60380_ER no real function4 (KLMA_60380_ERAD4B)
   KLMA_60380_misf_G2 → KLMA_60380_misf_G3  (endoplasmic reticulum)

9708. KLMA 60380 GPImisfoldII (KLMA_60380_ERAD5B)
   KLMA_60380_misf_G3 → KLMA_60380_misf_G4  (endoplasmic reticulum)

9709. KLMA_60380_Survaliancecplx formation of misfoled protein_Yos9p_Hrd3p_Hrd1p_Usa1p_Der1p (KLMA_60380_ERADL_sec_Cue1p_Ubc6p_Ubc7p_Yos9p_Hrd1p_Hrd3p_Der1p_Usa1p_complex)
   KLMA_60380_misf_G4 → KLMA_60380_misf_G5  (endoplasmic reticulum)

9710. KLMA 60380 ERAD sec Dsk2p Rad23p Uba1p complex (KLMA_60380_ERAD7C_sec_Dsk2p_Rad23p_Uba1p_complex)
   KLMA 60380 misf G6 → KLMA 60380 misfolding  (cytoplasm)

9711. KLMA_60380_degradation_misfolding_c
   KLMA 60380 misfolding → KLMA 60380 subunit  (cytoplasm)

9712. r_KLMA_60380_subunit_degradation
   247 ATP + 247 H2O + KLMA 60380 subunit → 247 H+ + 247 ADP + 247 phosphate + 12 L-glycine + 19 L-serine + 9 L-glutamate + 7 L-glutamine + 9 L-aspartate + 10 L-alanine + 16 L-asparagine + 6 L-arginine + 9 L-threonine + L-cysteine + L-tryptophan + 9 L-methionine + 16 L-leucine + 13 L-valine + 15 L-isoleucine + 9 L-lysine + 7 L-proline + 3 L-histidine + 12 L-phenylalanine + 8 L-tyrosine  (cytoplasm)

9713. KLMA_60380_cycle_accumulation
   KLMA_60380_misf → KLMA_60380_misf2  (endoplasmic reticulum)

9714. KLMA_60380 Mature (KLMA_60380_Mature)
   KLMA_60380[Golgi] → KLMA 60380 mature[Golgi]  (Golgi)

9715. KLMA_60380_mature_GLER3_final demand (KLMA_60380_GLER3_Final_demand)
   KLMA_60380_mature → KLMA_60380_folding  (endoplasmic reticulum)

9716. KLMA_60505_ERAD2B
   KLMA_60505_misf → KLMA_60505_misf_G1  (endoplasmic reticulum)

9717. KLMA_60505_ER no real function3 (KLMA_60505_ERAD3B)
   KLMA_60505_misf_G1 → KLMA_60505_misf_G2  (endoplasmic reticulum)

9718. KLMA_60505_ER no real function4 (KLMA_60505_ERAD4B)
   KLMA_60505_misf_G2 → KLMA_60505_misf_G3  (endoplasmic reticulum)

9719. KLMA 60505 GPImisfoldII (KLMA_60505_ERAD5B)
   KLMA_60505_misf_G3 → KLMA_60505_misf_G4  (endoplasmic reticulum)

9720. KLMA_60505_Survaliancecplx formation of misfoled protein_Yos9p_Hrd3p_Hrd1p_Usa1p_Der1p (KLMA_60505_ERADL_sec_Cue1p_Ubc6p_Ubc7p_Yos9p_Hrd1p_Hrd3p_Der1p_Usa1p_complex)
   KLMA_60505_misf_G4 → KLMA_60505_misf_G5  (endoplasmic reticulum)

9721. KLMA 60505 ERAD sec Dsk2p Rad23p Uba1p complex (KLMA_60505_ERAD7C_sec_Dsk2p_Rad23p_Uba1p_complex)
   KLMA 60505 misf G6 → KLMA 60505 misfolding  (cytoplasm)

9722. KLMA_60505_degradation_misfolding_c
   KLMA 60505 misfolding → KLMA 60505 subunit  (cytoplasm)

9723. r_KLMA_60505_subunit_degradation
   235 ATP + 235 H2O + KLMA 60505 subunit → 235 H+ + 235 ADP + 235 phosphate + 14 L-glycine + 9 L-serine + 15 L-glutamate + 6 L-glutamine + 7 L-aspartate + 11 L-alanine + 9 L-asparagine + 11 L-arginine + 13 L-threonine + L-cysteine + 4 L-tryptophan + 6 L-methionine + 19 L-leucine + 14 L-valine + 12 L-isoleucine + 10 L-lysine + 5 L-proline + 3 L-histidine + 8 L-phenylalanine + 5 L-tyrosine  (cytoplasm)

9724. KLMA_60505_cycle_accumulation
   KLMA_60505_misf → KLMA_60505_misf2  (endoplasmic reticulum)

9725. KLMA_60505 Mature (KLMA_60505_Mature)
   KLMA_60505[Golgi] → KLMA 60505 mature[Golgi]  (Golgi)

9726. KLMA 60505 mature transportFromGolgiToOthercompartment (KLMA_60505_transportFromGolgiToOthercompartment)
   KLMA 60505 mature[Golgi] → KLMA 60505 folding[Golgi]  (Golgi)

9727. sec_Arf1p_Gea1p_Gea2p_Rer1p_Erd2p_Cop1p_Sec26p_Sec27p_Sec21p_Ret2p_Sec28p_Ret3p_complex_formation
   KLMA 60505 folding[Golgi] [Golgi] + KLMA 10729 folding [cytoplasm] + KLMA_10441_folding [cell envelope] + KLMA_70091_folding [endoplasmic reticulum membrane] + KLMA 60523 folding [cytoplasm] + 2 KLMA 30484 folding [cytoplasm] + KLMA 30519 folding [cytoplasm] + KLMA 40560 folding [cytoplasm] + KLMA 70400 folding [cytoplasm] + KLMA 60410 folding [cytoplasm] + KLMA 40330 folding [cytoplasm] → sec_Arf1p_Gea1p_Gea2p_Rer1p_Erd2p_Cop1p_Sec26p_Sec27p_Sec21p_Ret2p_Sec28p_Ret3p_complex[Golgi membrane] [Golgi membrane]

9728. KLMA_70031_ERAD2B
   KLMA_70031_misf → KLMA_70031_misf_G1  (endoplasmic reticulum)

9729. KLMA_70031_ER no real function3 (KLMA_70031_ERAD3B)
   KLMA_70031_misf_G1 → KLMA_70031_misf_G2  (endoplasmic reticulum)

9730. KLMA_70031_ER no real function4 (KLMA_70031_ERAD4B)
   KLMA_70031_misf_G2 → KLMA_70031_misf_G3  (endoplasmic reticulum)

9731. KLMA 70031 GPImisfoldII (KLMA_70031_ERAD5B)
   KLMA_70031_misf_G3 → KLMA_70031_misf_G4  (endoplasmic reticulum)

9732. KLMA_70031_Survaliancecplx formation of misfoled protein_Yos9p_Hrd3p_Hrd1p_Usa1p_Der1p (KLMA_70031_ERADL_sec_Cue1p_Ubc6p_Ubc7p_Yos9p_Hrd1p_Hrd3p_Der1p_Usa1p_complex)
   KLMA_70031_misf_G4 → KLMA_70031_misf_G5  (endoplasmic reticulum)

9733. KLMA 70031 ERAD sec Dsk2p Rad23p Uba1p complex (KLMA_70031_ERAD7C_sec_Dsk2p_Rad23p_Uba1p_complex)
   KLMA 70031 misf G6 → KLMA 70031 misfolding  (cytoplasm)

9734. KLMA_70031_degradation_misfolding_c
   KLMA 70031 misfolding → KLMA 70031 subunit  (cytoplasm)

9735. r_KLMA_70031_subunit_degradation
   299 ATP + 299 H2O + KLMA 70031 subunit → 299 H+ + 299 ADP + 299 phosphate + 10 L-glycine + 18 L-serine + 18 L-glutamate + 18 L-glutamine + 15 L-aspartate + 11 L-alanine + 11 L-asparagine + 11 L-arginine + 17 L-threonine + L-tryptophan + 7 L-methionine + 28 L-leucine + 7 L-valine + 20 L-isoleucine + 20 L-lysine + 2 L-proline + 3 L-histidine + 7 L-phenylalanine + 7 L-tyrosine  (cytoplasm)

9736. KLMA_70031_cycle_accumulation
   KLMA_70031_misf → KLMA_70031_misf2  (endoplasmic reticulum)

9737. KLMA_70031 Mature (KLMA_70031_Mature)
   KLMA_70031[Golgi] → KLMA 70031 mature[Golgi]  (Golgi)

9738. KLMA 70049 M9 ERAD2B (KLMA_70049_ERAD2B)
   KLMA_70049_M9_misf → KLMA_70049_M9_misf_G1  (endoplasmic reticulum)

9739. KLMA 70049 M9 GPImisfoldII (KLMA_70049_ERAD5B)
   KLMA_70049_M9_misf_G3 → KLMA_70049_M9_misf_G4  (endoplasmic reticulum)

9740. KLMA 70049 M9 sec Cue1p Ubc6p Ubc7p Hrd1p Hrd3p Der1p complex (KLMA_70049_ERADM_sec_Cue1p_Ubc6p_Ubc7p_Hrd1p_Hrd3p_Der1p_complex)
   KLMA_70049_M9_misf_G4 → KLMA_70049_M9_misf_G5  (endoplasmic reticulum)

9741. KLMA 70049 M9 ERADM2 sec Cue1p Ubc6p Ubc7p Doa10p complex (KLMA_70049_ERADM2_sec_Cue1p_Ubc6p_Ubc7p_Doa10p_complex)
   KLMA_70049_M9_misf_G4 → KLMA_70049_M9_misf_G5  (endoplasmic reticulum)

9742. KLMA_70049_degradation_misfolding_c
   KLMA 70049 misfolding → KLMA 70049 subunit  (cytoplasm)

9743. r_KLMA_70049_subunit_degradation
   221 ATP + 221 H2O + KLMA 70049 subunit → 221 H+ + 221 ADP + 221 phosphate + 5 L-glycine + 15 L-serine + 10 L-glutamate + 6 L-glutamine + 10 L-aspartate + 15 L-alanine + 11 L-asparagine + 6 L-arginine + 12 L-threonine + 7 L-tryptophan + L-methionine + 14 L-leucine + 9 L-valine + 15 L-isoleucine + 17 L-lysine + 6 L-proline + 8 L-phenylalanine + 4 L-tyrosine  (cytoplasm)

9744. KLMA 70049 M9 cycle accumulation (KLMA_70049_cycle_accumulation)
   KLMA_70049_M9_misf → KLMA_70049_M9_misf2  (endoplasmic reticulum)

9745. KLMA 70049 M8 GLNG Golgi N linked glycosylation I sec ManI complex (KLMA_70049_GLNG_Golgi_N_linked_glycosylation_I_sec_ManI_complex)
   3 H2O[Golgi] + KLMA 70049 M8[Golgi] → 3 D-mannose[Golgi] + KLMA 70049 M8 M5[Golgi]  (Golgi)

9746. KLMA 70049 M8 GLNG Golgi N linked glycosylation II sec ManII complex (KLMA_70049_GLNG_Golgi_N_linked_glycosylation_II_sec_ManII_complex)
   H2O[Golgi] + KLMA 70049 M8 M5[Golgi] → D-mannose[Golgi] + KLMA 70049 M8 M3[Golgi]  (Golgi)

9747. KLMA 70049 M8 GLNG Golgi N linked glycosylation III sec GnTI complex (KLMA_70049_GLNG_Golgi_N_linked_glycosylation_III_sec_GnTI_complex)
   UDP-N-acetyl-alpha-D-glucosamine[Golgi] + KLMA 70049 M8 M3[Golgi] → UDP[Golgi] + H+[Golgi] + KLMA 70049 M8 GNG M3GNA3[Golgi]  (Golgi)

9748. KLMA 70049 M8 GLNG Golgi N linked glycosylation II sec GnTII complex (KLMA_70049_GLNG_Golgi_N_linked_glycosylation_II_sec_GnTII_complex)
   UDP-N-acetyl-alpha-D-glucosamine[Golgi] + KLMA 70049 M8 GNG M3GNA3[Golgi] → UDP[Golgi] + H+[Golgi] + KLMA 70049 M8 GNG M3GNA4[Golgi]  (Golgi)

9749. KLMA 70049 M8 GLNG Golgi N linked glycosylation II sec GalT complex (KLMA_70049_GLNG_Golgi_N_linked_glycosylation_II_sec_GalT_complex)
   2 UDP-D-galactose[Golgi] + KLMA 70049 M8 GNG M3GNA4[Golgi] → 2 UDP[Golgi] + KLMA 70049 M8 GNG M3GNA4G2[Golgi]  (Golgi)

9750. KLMA 70049 M8 GLNG Golgi N linked glycosylation II sec SiaT complex (KLMA_70049_GLNG_Golgi_N_linked_glycosylation_II_sec_SiaT_complex)
   2 CMP-N-acetylneuraminate[Golgi] + KLMA 70049 M8 GNG M3GNA4G2[Golgi] → 2 CMP[Golgi] + KLMA 70049 M8 GNG M3GNA4G2S2[Golgi]  (Golgi)

9751. KLMA_70049_M8_GNG_M3GNA4G2S2 Mature (KLMA_70049_Mature)
   KLMA 70049 M8 GNG M3GNA4G2S2[Golgi] → KLMA 70049 M8 GNG M3GNA4G2S2 mature[Golgi]  (Golgi)

9752. KLMA_70054 folding into v (KLMA_70054_folding_v)
   KLMA 70054 peptide → KLMA 70054 folding  (vacuole)

9753. KLMA_70054 Misfolding (KLMA_70054_misfold_v)
   KLMA 70054 folding → KLMA 70054 misfolding  (vacuole)

9754. KLMA_70054 Misfolding (KLMA_70054_degradation_misfolding_v)
   KLMA 70054 misfolding → KLMA 70054 subunit  (vacuole)

9755. KLMA_70091_ERAD2B
   KLMA_70091_misf → KLMA_70091_misf_G1  (endoplasmic reticulum)

9756. KLMA_70091_ER no real function3 (KLMA_70091_ERAD3B)
   KLMA_70091_misf_G1 → KLMA_70091_misf_G2  (endoplasmic reticulum)

9757. KLMA_70091_ER no real function4 (KLMA_70091_ERAD4B)
   KLMA_70091_misf_G2 → KLMA_70091_misf_G3  (endoplasmic reticulum)

9758. KLMA 70091 GPImisfoldII (KLMA_70091_ERAD5B)
   KLMA_70091_misf_G3 → KLMA_70091_misf_G4  (endoplasmic reticulum)

9759. KLMA 70091 sec Cue1p Ubc6p Ubc7p Hrd1p Hrd3p Der1p complex (KLMA_70091_ERADM_sec_Cue1p_Ubc6p_Ubc7p_Hrd1p_Hrd3p_Der1p_complex)
   KLMA_70091_misf_G4 → KLMA_70091_misf_G5  (endoplasmic reticulum)

9760. KLMA_70091_ERADM2_sec_Cue1p_Ubc6p_Ubc7p_Doa10p_complex
   KLMA_70091_misf_G4 → KLMA_70091_misf_G5  (endoplasmic reticulum)

9761. KLMA 70091 ERAD sec Dsk2p Rad23p Uba1p complex (KLMA_70091_ERAD7C_sec_Dsk2p_Rad23p_Uba1p_complex)
   KLMA 70091 misf G6 → KLMA 70091 misfolding  (cytoplasm)

9762. KLMA_70091_degradation_misfolding_c
   KLMA 70091 misfolding → KLMA 70091 subunit  (cytoplasm)

9763. r_KLMA_70091_subunit_degradation
   257 ATP + 257 H2O + KLMA 70091 subunit → 257 H+ + 257 ADP + 257 phosphate + 8 L-glycine + 14 L-serine + 3 L-glutamate + 11 L-glutamine + 6 L-aspartate + 7 L-alanine + 7 L-asparagine + 7 L-arginine + 13 L-threonine + 2 L-cysteine + 5 L-tryptophan + 6 L-methionine + 23 L-leucine + 12 L-valine + 20 L-isoleucine + 13 L-lysine + 6 L-proline + L-histidine + 18 L-phenylalanine + 17 L-tyrosine  (cytoplasm)

9764. KLMA_70091_cycle_accumulation
   KLMA_70091_misf → KLMA_70091_misf2  (endoplasmic reticulum)

9765. KLMA_70091 Mature (KLMA_70091_Mature)
   KLMA_70091[Golgi] → KLMA 70091 mature[Golgi]  (Golgi)

9766. KLMA_70106_ERAD2B
   KLMA_70106_misf → KLMA_70106_misf_G1  (endoplasmic reticulum)

9767. KLMA_70106_ER no real function3 (KLMA_70106_ERAD3B)
   KLMA_70106_misf_G1 → KLMA_70106_misf_G2  (endoplasmic reticulum)

9768. KLMA_70106_ER no real function4 (KLMA_70106_ERAD4B)
   KLMA_70106_misf_G2 → KLMA_70106_misf_G3  (endoplasmic reticulum)

9769. KLMA 70106 GPImisfoldII (KLMA_70106_ERAD5B)
   KLMA_70106_misf_G3 → KLMA_70106_misf_G4  (endoplasmic reticulum)

9770. KLMA_70106_Survaliancecplx formation of misfoled protein_Yos9p_Hrd3p_Hrd1p_Usa1p_Der1p (KLMA_70106_ERADL_sec_Cue1p_Ubc6p_Ubc7p_Yos9p_Hrd1p_Hrd3p_Der1p_Usa1p_complex)
   KLMA_70106_misf_G4 → KLMA_70106_misf_G5  (endoplasmic reticulum)

9771. KLMA 70106 ERAD sec Dsk2p Rad23p Uba1p complex (KLMA_70106_ERAD7C_sec_Dsk2p_Rad23p_Uba1p_complex)
   KLMA 70106 misf G6 → KLMA 70106 misfolding  (cytoplasm)

9772. KLMA_70106_degradation_misfolding_c
   KLMA 70106 misfolding → KLMA 70106 subunit  (cytoplasm)

9773. r_KLMA_70106_subunit_degradation
   379 ATP + 379 H2O + KLMA 70106 subunit → 379 H+ + 379 ADP + 379 phosphate + 14 L-glycine + 28 L-serine + 28 L-glutamate + 14 L-glutamine + 20 L-aspartate + 31 L-alanine + 13 L-asparagine + 10 L-arginine + 8 L-threonine + 4 L-cysteine + 3 L-tryptophan + 2 L-methionine + 35 L-leucine + 12 L-valine + 12 L-isoleucine + 27 L-lysine + 4 L-proline + L-histidine + 12 L-phenylalanine + 15 L-tyrosine  (cytoplasm)

9774. KLMA_70106_cycle_accumulation
   KLMA_70106_misf → KLMA_70106_misf2  (endoplasmic reticulum)

9775. KLMA_70106 Mature (KLMA_70106_Mature)
   KLMA_70106[Golgi] → KLMA 70106 mature[Golgi]  (Golgi)

9776. KLMA_70117_DSB_PDI_II_PDI1_ERV2_Ero1p_complex Formation of folding complex with Kar2ATP and disulfide bond formation (KLMA_70117_DSB_PDI_II_sec_PDI1_ERV2_Ero1p_complex)
   2 PDI-ox + KLMA_70117_Kar2ATPcplx → 2 PDI + KLMA_70117_DSB  (endoplasmic reticulum)

9777. KLMA_70117_DSB_ER no real function3 (KLMA_70117_ERAD3B)
   KLMA_70117_DSB_misf_G1 → KLMA_70117_DSB_misf_G2  (endoplasmic reticulum)

9778. KLMA_70117_DSB_ER no real function4 (KLMA_70117_ERAD4B)
   KLMA_70117_DSB_misf_G2 → KLMA_70117_DSB_misf_G3  (endoplasmic reticulum)

9779. KLMA 70117 DSB GPImisfoldII (KLMA_70117_ERAD5B)
   KLMA_70117_DSB_misf_G3 → KLMA_70117_DSB_misf_G4  (endoplasmic reticulum)

9780. KLMA 70117 DSB sec Cue1p Ubc6p Ubc7p Hrd1p Hrd3p Der1p complex (KLMA_70117_ERADM_sec_Cue1p_Ubc6p_Ubc7p_Hrd1p_Hrd3p_Der1p_complex)
   KLMA_70117_DSB_misf_G4 → KLMA_70117_DSB_misf_G5  (endoplasmic reticulum)

9781. KLMA 70117 DSB ERADM2 sec Cue1p Ubc6p Ubc7p Doa10p complex (KLMA_70117_ERADM2_sec_Cue1p_Ubc6p_Ubc7p_Doa10p_complex)
   KLMA_70117_DSB_misf_G4 → KLMA_70117_DSB_misf_G5  (endoplasmic reticulum)